1496.2547.PATRIC.KEGGprot.bhi (csbl/cdifficile_diet_interactions): D-Glutamine and D-glutamate metabolism
Organism: an organism or community that the file does not name
4 reactions and 5 genes.
The model file names no subsystems; reactions are grouped by the subsystem or pathway that their identifiers have in BiGG, VMH, KEGG or MetaCyc, so a group may be only a fragment of its pathway.
Gene identifiers with a prefix, such as hht:F506_08165, appear to be sequence matches in KEGG and can belong to other species.

reaction | equation | compartment | EC | gene rule | PMID
rxn01153_c: D-Glutamine amidohydrolase | D-Glutamine + H2O => D-Glutamate + NH3 | cytosol | 3.5.1.2, 3.5.1.35, 3.5.1.38 | hht:F506_08165 or cdf:CD630_05580 | -
rxn00193_c: Glutamate Racemase | L-Glutamate <=> D-Glutamate | cytosol | 5.1.1.3 | cdf:CD630_35620 | -
rxn02008_c: UDP-N-acetylmuramoyl-L-alanine:D-glutamate ligase(ADP-forming) | UDP-N-acetylmuramoyl-L-alanine + ATP + D-Glutamate => UDP-N-acetylmuramoyl-L-alanyl-D-glutamate + ADP + Phosphate + H+ | cytosol | 6.3.2.9 | cdc:CD196_2494 | -
rxn02286_c: UDP-N-acetylmuramate:L-alanine ligase (ADP-forming) | ATP + L-Alanine + UDP-MurNAc => ADP + Phosphate + H+ + UDP-N-acetylmuramoyl-L-alanine | cytosol | 6.3.2.8 | cdf:CD630_35180 | -

Genes: hht:F506_08165, cdf:CD630_05580, cdf:CD630_35620, cdc:CD196_2494, cdf:CD630_35180